Nucleotide interconversion in Bacillus amyloliquefaciens DSM7
Subsystem of AGORA 1.03 Bacillus amyloliquefaciens DSM7, a genome-scale metabolic model of Bacillus amyloliquefaciens DSM7. It holds 66 reactions and 43 genes.

- 2,3-cyclic UMP(1-) + Water => 3-UMP(2-) + proton in the cytosol. 2,3-Cyclic UMP 3-nucleotidohydrolase, encoded by g.2986.peg.3777.
- 2,3-Cyclic CMP + Water => 3-cmp + proton in the cytosol. 2,3-Cyclic CMP 3-nucleotidohydrolase, encoded by g.2986.peg.3777.
- 2,3-Cyclic AMP + Water => 3-AMP(2-) + proton in the cytosol. 2,3-Cyclic AMP 3-nucleotidohydrolase, encoded by g.2986.peg.3777.
- 2,3-Cyclic GMP + Water => 3-GMP + proton in the cytosol. 2,3-Cyclic GMP 3-nucleotidohydrolase, encoded by g.2986.peg.3777.
- AMP + ATP <=> 2 ADP in the cytosol. Adenylate Kinase (EC 2.7.4.3), encoded by 692420.6.peg.145.
- AMP + triphosphate(5-) <=> ADP + Diphosphate in the cytosol. adenylate kinase (Inorganic triphosphate) (EC 2.7.4.3), encoded by g.2986.peg.414.
- AMP + GTP <=> ADP + GDP in the cytosol. Adentylate Kinase (GTP) (EC 2.7.4.10, 2.7.4.4), encoded by 692420.6.peg.145.
- ADPribose + Water => AMP + 2 proton + alpha-D-Ribose 5-phosphate in the cytosol. ADPribose Diphosphatase (EC 3.6.1.13), encoded by g.2986.peg.1570.
- Adenylylselenate + ATP => 3-Phosphoadenylylselenate + ADP + proton in the cytosol. Adenylyl-Selenate Kinase (EC 2.7.1.25), encoded by 692420.6.peg.1757.
- 5-adenylyl sulfate(2-) + ATP => ADP + proton + Phosphoadenosine phosphosulfate in the cytosol. Adenylyl-Sulfate Kinase (EC 2.7.1.25), encoded by 692420.6.peg.1757.
- Water + adenosine 3,5-bismonophosphate(4-) => AMP + hydrogenphosphate in the cytosol. 3, 5-Bisphosphate Nucleotidase (EC 3.1.3.7, 3.1.3.97), encoded by unknown gene.
- ATP + Cytidine => ADP + CMP + proton in the cytosol. ATPcytidine 5-Phosphotransferase (EC 2.7.1.213, 2.7.1.48), encoded by g.2986.peg.1005.
- Cytidine + GTP => CMP + GDP + proton in the cytosol. cytidine kinase (GTP) (EC 2.7.1.213, 2.7.1.48), encoded by g.2986.peg.1005.
- ATP + CMP <=> ADP + CDP in the cytosol. Cytidylate Kinase (CMP) (EC 2.7.4.14, 2.7.4.25), encoded by g.2986.peg.1783.
- AMP + CTP <=> ADP + CDP in the cytosol. adenylate kinase (CTP), encoded by 692420.6.peg.145.
- ATP + CDP <=> ADP + CTP in the cytosol. Nucleoside-Diphosphate Kinase (ATP:CDP) (EC 2.7.4.6), encoded by g.2986.peg.1800.
- CDP + Reduced thioredoxin => dCDP + Water + Oxidized thioredoxin in the cytosol. Ribonucleoside-Diphosphate Reductase (CDP) (EC 1.17.4.1), encoded by (g.2986.peg.1146 or g.2986.peg.4092) and (g.2986.peg.4143 or g.2986.peg.1531) and (g.2986.peg.4120 or g.2986.peg.4055 or g.2986.peg.1747).
- AMP + dCTP <=> ADP + dCDP in the cytosol. adenylate kinase (dCTP), encoded by 692420.6.peg.145.
- ATP + dCMP <=> ADP + dCDP in the cytosol. Cytidylate Kinase (dCMP) (EC 2.7.4.13, 2.7.4.14, 2.7.4.25), encoded by g.2986.peg.1783.
- ATP + dCDP <=> ADP + dCTP in the cytosol. Nucleoside-Diphosphate Kinase (ATP:dCDP) (EC 2.7.4.6), encoded by g.2986.peg.1800.
- ATP + Deoxyuridine => ADP + dUMP + proton in the cytosol. Deoxyuridine Kinase (ATP:Deoxyuridine) (EC 2.7.1.145, 2.7.1.21), encoded by g.2986.peg.3265.
- dUMP + 5,10-Methylenetetrahydrofolate => 7,8-Dihydrofolate + dTMP in the cytosol. Thymidylate Synthase (EC 2.1.1.45), encoded by g.2986.peg.1346.
- ATP + dTMP => ADP + dTDP in the cytosol. DTMP Kinase (EC 2.7.4.12, 2.7.4.13, 2.7.4.9), encoded by g.2986.peg.3771 or g.2986.peg.3154 or g.2986.peg.2066.
- AMP + dTTP <=> ADP + dTDP in the cytosol. adenylate kinase (dTTP), encoded by 692420.6.peg.145.
- ATP + dTDP <=> ADP + dTTP in the cytosol. Nucleoside-Diphosphate Kinase (ATP:dTDP) (EC 2.7.4.6), encoded by g.2986.peg.1800.
- ATP + dUMP <=> ADP + dUDP in the cytosol. ATP:dUMP Phosphotransferase, encoded by ((g.2986.peg.72)) or ((g.2986.peg.245)).
- AMP + dUTP <=> ADP + dUDP in the cytosol. adenylate kinase (dUTP), encoded by 692420.6.peg.145.
- ATP + dUDP <=> ADP + dUTP in the cytosol. Nucleoside-Diphosphate Kinase (ATP:dUDP) (EC 2.7.4.6), encoded by g.2986.peg.1800.
- Deoxyuridine + hydrogenphosphate <=> 2-Deoxy-D-ribose 1-phosphate + uracil in the cytosol. Deoxyuridine Phosphorylase (EC 2.4.2.1, 2.4.2.2, 2.4.2.3), encoded by ((g.2986.peg.808 or g.2986.peg.1325 or g.2986.peg.1663)) or ((g.2986.peg.3985)).
- ATP + GDP <=> ADP + GTP in the cytosol. Nucleoside-Diphosphate Kinase (ATP:GDP) (EC 2.7.4.6), encoded by g.2986.peg.1800.
- ATP + UDP <=> ADP + UTP in the cytosol. Nucleoside-Diphosphate Kinase (ATP:UDP) (EC 2.7.4.6), encoded by 692420.6.peg.2341.
- ATP + Ammonium + UTP => ADP + CTP + 2 proton + hydrogenphosphate in the cytosol. CTP Synthase (NH3) (EC 6.3.4.2), encoded by ((g.2986.peg.3056)) or ((g.2986.peg.2873)).
- Cytidine + UTP => CMP + proton + UDP in the cytosol. UTPcytidine 5-phosphotransferase, encoded by g.2986.peg.1005.
- AMP + UTP <=> ADP + UDP in the cytosol. Uridine triphosphate:AMP phosphotransferase, encoded by 692420.6.peg.145.
- AMP + Water => Adenosine + hydrogenphosphate in the cytosol. 5-Nucleotidase (AMP) (EC 3.1.3.5), encoded by g.2986.peg.3777.
- Adenosine + ATP => ADP + AMP + proton in the cytosol. Adenosine Kinase (EC 2.7.1.20, 2.7.1.74), encoded by g.2986.peg.2333.
- Adenosine + hydrogenphosphate <=> Adenine + alpha-D-Ribose 1-phosphate in the cytosol. Purine-Nucleoside Phosphorylase (Adenosine) (EC 2.4.2.1), encoded by g.2986.peg.808 or g.2986.peg.1663 or g.2986.peg.1325.
- Adenine + Water + proton => Hypoxanthine + Ammonium in the cytosol. adenine deaminase (EC 3.5.4.2), encoded by g.2986.peg.641 or g.2986.peg.3165.
- Water + Hypoxanthine + Nicotinamide adenine dinucleotide => proton + Nicotinamide adenine dinucleotide - reduced + Xanthine in the cytosol. hypoxanthine dehydrogenase (EC 1.17.1.4), encoded by ((g.2986.peg.3633)) or ((g.2986.peg.3326)) or ((g.2986.peg.3200)).
- hydrogenphosphate + xanthosine <=> alpha-D-Ribose 1-phosphate + Xanthine in the cytosol. Purine-Nucleoside Phosphorylase (Xanthosine) (EC 2.4.2.-, 2.4.2.1), encoded by g.2986.peg.1663 or g.2986.peg.1325 or g.2986.peg.808.
- ADP + Reduced thioredoxin => dADP + Water + Oxidized thioredoxin in the cytosol. Ribonucleoside-Diphosphate Reductase (ADP) (EC 1.17.4.1), encoded by (g.2986.peg.1146 or g.2986.peg.4092) and (g.2986.peg.1531 or g.2986.peg.4143) and (g.2986.peg.4055 or g.2986.peg.1747 or g.2986.peg.4120).
- AMP + dATP <=> ADP + dADP in the cytosol. adenylate kinase (dATP), encoded by 692420.6.peg.145.
- dATP + GMP <=> dADP + GDP in the cytosol. guanylate kinase (GMPdATP) (EC 2.7.4.8), encoded by g.2986.peg.245.
- ATP + dADP <=> ADP + dATP in the cytosol. Nucleoside-Diphosphate Kinase (ATP:dADP) (EC 2.7.4.6), encoded by g.2986.peg.1800.
- ATP + dAMP(2-) <=> ADP + dADP in the cytosol. ATP:AMP Phosphotransferase Ec:2.7.4.11, encoded by g.2986.peg.414.
- GDP + Reduced thioredoxin => dGDP + Water + Oxidized thioredoxin in the cytosol. Ribonucleoside-Diphosphate Reductase (GDP) (EC 1.17.4.1), encoded by (g.2986.peg.4092 or g.2986.peg.1146) and (g.2986.peg.1531 or g.2986.peg.4143) and (g.2986.peg.1747 or g.2986.peg.4055 or g.2986.peg.4120).
- AMP + dGTP <=> ADP + dGDP in the cytosol. adenylate kinase (dGTP), encoded by 692420.6.peg.145.
- ATP + dGMP <=> ADP + dGDP in the cytosol. Deoxyguanylate Kinase (dGMP:ATP) (EC 2.7.4.12, 2.7.4.13, 2.7.4.8), encoded by ((g.2986.peg.245)) or ((g.2986.peg.245)).
- ATP + dGDP <=> ADP + dGTP in the cytosol. Nucleoside-Diphosphate Kinase (ATP:dGDP) (EC 2.7.4.6), encoded by g.2986.peg.1800.
- Reduced thioredoxin + UDP => dUDP + Water + Oxidized thioredoxin in the cytosol. Ribonucleoside-Diphosphate Reductase (UDP) (EC 1.17.4.1), encoded by (g.2986.peg.4092 or g.2986.peg.1146) and (g.2986.peg.4120 or g.2986.peg.1747 or g.2986.peg.4055) and (g.2986.peg.1531 or g.2986.peg.4143).
- ATP + Thymidine => ADP + dTMP + proton in the cytosol. Thymidine Kinase (ATP:Thymidine) (EC 2.7.1.145, 2.7.1.21), encoded by g.2986.peg.3265.
- ATP + UMP <=> ADP + UDP in the cytosol. UMP Kinase (EC 2.7.4.14, 2.7.4.22, 2.7.4.4), encoded by 692420.6.peg.1850.
- L-aspartate(1-) + GTP + IMP => N6-(1,2-Dicarboxyethyl)-AMP + GDP + 2 proton + hydrogenphosphate in the cytosol. Adenylosuccinate Synthase (EC 6.3.4.4), encoded by 692420.6.peg.4152.
- Cytidine + ITP(3-) => CMP + proton + IDP(3-) in the cytosol. ITPcytidine 5-phosphotransferase, encoded by g.2986.peg.1783.
- ATP + IDP(3-) <=> ADP + ITP(3-) in the cytosol. Nucleoside-Diphosphate Kinase (ATP:IDP) (EC 2.7.4.6), encoded by g.2986.peg.1800.
- ATP + 2-deoxyadenosine => ADP + dAMP(2-) + proton in the cytosol. Deoxyadenosine Kinase (EC 2.7.1.145, 2.7.1.74, 2.7.1.76), encoded by (g.2986.peg.541) and (g.2986.peg.254).
- dAMP(2-) + Water => 2-deoxyadenosine + hydrogenphosphate in the cytosol. 5-Nucleotidase (dAMP) (EC 3.1.3.5, 3.1.3.89), encoded by g.2986.peg.3777.
- ATP + GMP <=> ADP + GDP in the cytosol. Guanylate Kinase (GMP:ATP) (EC 2.7.4.8), encoded by ((g.2986.peg.245)) or ((g.2986.peg.245)).
- GMP + 2 proton + Nicotinamide adenine dinucleotide phosphate - reduced => IMP + Nicotinamide adenine dinucleotide phosphate + Ammonium in the cytosol. GMP Reductase (EC 1.7.1.7), encoded by g.2986.peg.2179.
- Water + IMP + Nicotinamide adenine dinucleotide => proton + Nicotinamide adenine dinucleotide - reduced + Xanthosine 5-phosphate in the cytosol. IMP Dehydrogenase (EC 1.1.1.205), encoded by 692420.6.peg.10.
- ATP + L-glutamine + Water + Xanthosine 5-phosphate => AMP + L-glutamate(1-) + GMP + 2 proton + Diphosphate in the cytosol. GMP Synthase (EC 6.3.5.2), encoded by 692420.6.peg.674.
- GMP + Water => Guanosine + hydrogenphosphate in the cytosol. 5-Nucleotidase (GMP) (EC 3.1.3.5), encoded by g.2986.peg.3777.
- Guanosine + Water + proton <=> Ammonium + xanthosine in the cytosol. Guanosine Aminohydrolase (EC 3.5.4.15), encoded by g.2986.peg.2858.
- Water + Xanthosine 5-phosphate => hydrogenphosphate + xanthosine in the cytosol. 5-Nucleotidase (XMP) (EC 3.1.3.5), encoded by g.2986.peg.3777.
- dGMP + Water => Deoxyguanosine + hydrogenphosphate in the cytosol. 5-Nucleotidase (dGMP) (EC 3.1.3.5, 3.1.3.89), encoded by g.2986.peg.3777.
- ATP + Deoxyguanosine => ADP + dGMP + proton in the cytosol. ATP:Deoxyguanosine 5-Phosphotransferase, encoded by ((g.2986.peg.541) and (g.2986.peg.254)) or ((g.2986.peg.541)).

Genes: g.2986.peg.3777, g.2986.peg.641, g.2986.peg.3165, 692420.6.peg.145, g.2986.peg.414, g.2986.peg.2333, g.2986.peg.1570, 692420.6.peg.1757, 692420.6.peg.4152, g.2986.peg.3056, g.2986.peg.2873, g.2986.peg.1005, g.2986.peg.1783, g.2986.peg.541, g.2986.peg.254, g.2986.peg.245, g.2986.peg.3771, g.2986.peg.3154, g.2986.peg.2066, g.2986.peg.3265, g.2986.peg.808, g.2986.peg.1325, g.2986.peg.1663, g.2986.peg.3985, g.2986.peg.2179, 692420.6.peg.674, g.2986.peg.3633, g.2986.peg.3326, g.2986.peg.3200, 692420.6.peg.10, g.2986.peg.1800, 692420.6.peg.2341, g.2986.peg.1146, g.2986.peg.4092, g.2986.peg.1531, g.2986.peg.4143, g.2986.peg.4055, g.2986.peg.1747, g.2986.peg.4120, g.2986.peg.1346, 692420.6.peg.1850, g.2986.peg.72, g.2986.peg.2858